modelGb7_bin9 (Angione-Lab/XTREAM-WP2-metabolic-modelling): Exchange and demand reactions
Organism: an organism or community that the file does not name
122 reactions.

Boundary reactions, cytosol, leaves the system: 5'-deoxyribose; Heme O C49H56FeN4O5.
Boundary reactions, extracellular space, both ways: 2-Dehydro-D-gluconate; 3,4-Dihydroxyphenylacetaldehyde; 3 AMP; 4-Aminobutanal; 4-Hydroxyphenylacetaldehyde; L-alanine-D-glutamate-meso-2,6-diaminoheptanedioate-D-alanine; L-alanine-D-glutamate-meso-2,6-diaminoheptanedioate; 3 Hydroxypentanoic acid; Acetate; Acetoacetate; Acetaldehyde; N-Acetyl-D-glucosamine; R Acetoin; Acetamide; L-Alanine; D-Alanyl-D-alanine; L alaninyltryptophan; L-Arginine; L-Asparagine; Biotin; Benzoate; Calcium; Cys Gly; Choline; Chorismate; Citrate; Chloride; CO2; Coenzyme A; Co2+; 4-Cresol; Copper; Decanoate (n-C10:0); Dodecanoate (n-C12:0); Dihydroxyacetone phosphate; Dopamine; DTMP; Ethanolamine; D-Fructose 6-phosphate; Flavin adenine dinucleotide oxidized; Iron (Fe3+); Ferrypyoverdine P putida KT2440 specific; FMN C17H19N4O9P; Folate; Fumarate; D-Galactarate; D-Glucose; D-Glucuronate; L-Glutamine; L-Glutamate; Gly asn L; Glycine; Glycine betaine; Glycolate; Guanosine; Reduced glutathione; Hydrogen; Hydrogen peroxide; H2O; Hydrogen sulfide; H+; Bicarbonate; L-Histidine; L-Homoserine; Hexanoate (n-C6:0); L-Isoleucine; Myo-Inositol; Iron bound extracellular staphyloferrin A; Potassium; D-Lactate; L-Lactate; L-Leucine; L-Lysine; D-Malate; Maltose; Met L ala L C8H16N2O3S; L-Methionine; Magnesium; Manganese; Molybdate; Nicotinate; Nicotinamide; Ammonium; Nitrite; Nitrate; O2; Octanoate (n-C8:0); Phenylacetaldehyde; Phenethylamine; L-Phenylalanine; Protoheme; Phosphate; Propanoyl phosphate; Diphosphate; L-Proline; Pentanoate; Putrescine; Pyoverdine P putida specific; Pyruvate; Quinate; D-Ribose; L-Rhamnose; L-Serine; Sulfate; Spermidine; Staphyloferrin A; Succinate; L-tartrate; Thiamin; L-Threonine; Thymine; Tyramine; L-Tyrosine; UDP-N-acetyl-3-O-(1-carboxyvinyl)-D-glucosamine; Undecaprenyl phosphate; UMP; L-Valine; Xanthine; D-Xylose; Zinc.